One subsystem of AGORA2 Escherichia coli 2770900, a genome-scale metabolic model of Escherichia coli 2770900, version 2.01: 3 reactions and 8 genes.

- L-cysteate(1-) + H+ -> CO2 + Taurine in the cytosol. 3-Sulfoalanine Carboxy-Lyase (EC 4.1.1.15, 4.1.1.29), encoded by WP_001295380.1 or WP_001726639.1.
- L-arginine + Taurine <-> Ornithine + Taurocyamine in the cytosol. L-arginine:taurine amidinotransferase, encoded by EC2770900_RS00020 or EC2770900_RS13275 or EC2770900_RS21725 or WP_000130189.1 or EC2770900_RS04420.
- H2O + Hypotaurine + NAD+ <-> H+ + NADH + Taurine in the cytosol. Hypotaurine:NAD+ Oxidoreductase, encoded by WP_000160822.1.

Genes: WP_001295380.1, WP_001726639.1, EC2770900_RS00020, EC2770900_RS13275, EC2770900_RS21725, WP_000130189.1, EC2770900_RS04420, WP_000160822.1

Subsystem: Taurine and hypotaurine metabolism